A KEGG organism pathway
Organism: Saccharolobus sp. A20 (Prokaryotes > Archaea > Thermoproteota > Saccharolobus) (part 3 of 5)
Projected from a reference pathway through KEGG orthologs, so not all of it need apply to this organism.

Reaction sequence 34 (genes listed for only part of it)
2. (S)-4-Amino-5-oxopentanoate <=> 5-Aminolevulinate. 5-Aminolevulinate <=> (S)-4-Amino-5-oxopentanoate (R02272, EC 5.4.3.8). Catalysed by glutamate-1-semialdehyde 2,1-aminomutase: BFU36_05065, BFU36_08635, BFU36_08675.
3. 5-Aminolevulinate <=> Porphobilinogen. 2 5-Aminolevulinate <=> Porphobilinogen + 2 H2O (R00036, EC 4.2.1.24). Catalysed by porphobilinogen synthase: BFU36_05060.
4. Porphobilinogen <=> Hydroxymethylbilane. 4 Porphobilinogen + H2O <=> Hydroxymethylbilane + 4 Ammonia (R00084, EC 2.5.1.61). Catalysed by hydroxymethylbilane synthase: BFU36_05070.
5. Hydroxymethylbilane <=> Uroporphyrinogen III. Hydroxymethylbilane <=> Uroporphyrinogen III + H2O (R03165, EC 4.2.1.75). Catalysed by uroporphyrinogen-III synthase: BFU36_05075.
6. Uroporphyrinogen III <=> Precorrin 2. Reaction R03194 (BFU36_07990, BFU36_10845), as in step 1 of reaction sequence 28.
7. Precorrin 2 <=> Sirohydrochlorin. Reaction R03947 (BFU36_05050), as in step 2 of reaction sequence 28.
8. Sirohydrochlorin <=> Siroheme. Reaction R02864. No gene is listed for this step.

Reaction sequence 35
1. L-Glutamine <=> Carbamoyl phosphate. 2 ATP + L-Glutamine + HCO3- + H2O <=> 2 ADP + Orthophosphate + L-Glutamate + Carbamoyl phosphate (R00575, EC 6.3.5.5). Catalysed by carbamoyl-phosphate synthase large subunit: BFU36_02825; carbamoyl-phosphate synthase small subunit: BFU36_02830.
2. Carbamoyl phosphate <=> N-Carbamoyl-L-aspartate. Carbamoyl phosphate + L-Aspartate <=> Orthophosphate + N-Carbamoyl-L-aspartate (R01397, EC 2.1.3.2). Catalysed by aspartate carbamoyltransferase regulatory subunit: BFU36_02955.
3. N-Carbamoyl-L-aspartate <=> (S)-Dihydroorotate. (S)-Dihydroorotate + H2O <=> N-Carbamoyl-L-aspartate (R01993, EC 3.5.2.3). Catalysed by dihydroorotase: pyrC (BFU36_02965), BFU36_07410.
4. (S)-Dihydroorotate <=> Orotate. (S)-Dihydroorotate + Fumarate <=> Orotate + Succinate (R01867, EC 1.3.98.1). Catalysed by dihydroorotate dehydrogenase (fumarate): BFU36_02970.
5. Orotate + 5-Phospho-alpha-D-ribose 1-diphosphate <=> Orotidine 5'-phosphate. Orotidine 5'-phosphate + Diphosphate <=> Orotate + 5-Phospho-alpha-D-ribose 1-diphosphate (R01870, EC 2.4.2.10). Catalysed by orotate phosphoribosyltransferase: BFU36_02945.
6. Orotidine 5'-phosphate <=> UMP. Orotidine 5'-phosphate <=> UMP + CO2 (R00965, EC 4.1.1.23). Catalysed by orotidine-5'-phosphate decarboxylase: BFU36_02940.

Reaction sequence 36 (genes listed for only part of it)
1. Cob(II)yrinate a,c diamide <=> Adenosyl cobyrinate a,c diamide. 2 ATP + 2 Cob(II)yrinate a,c diamide + [Reduced NADPH---hemoprotein reductase] <=> 2 Triphosphate + 2 Adenosyl cobyrinate a,c diamide + [Oxidized NADPH---hemoprotein reductase] (R12184, EC 2.5.1.17). Catalysed by cob(I)alamin adenosyltransferase: BFU36_03075, BFU36_03955.
2. Adenosyl cobyrinate a,c diamide <=> Adenosyl cobyrinate hexaamide. Adenosyl cobyrinate a,c diamide + 4 L-Glutamine + 4 ATP + 4 H2O <=> Adenosyl cobyrinate hexaamide + 4 L-Glutamate + 4 Orthophosphate + 4 ADP (R05225, EC 6.3.5.10). Catalysed by adenosylcobyric acid synthase: BFU36_05930.
3. Adenosyl cobyrinate hexaamide <=> Adenosyl cobinamide. ATP + Adenosyl cobyrinate hexaamide + (R)-1-Aminopropan-2-ol <=> ADP + Orthophosphate + Adenosyl cobinamide (R07302, EC 6.3.1.10). Catalysed by adenosylcobinamide-phosphate synthase: BFU36_05920.
4. Adenosyl cobinamide <=> Adenosyl cobinamide phosphate. Reaction R05221 or R06558. No gene is listed for this step.
  Alternative to steps 3-4: Adenosyl cobyrinate hexaamide <=> Adenosyl cobinamide phosphate. Adenosyl cobyrinate hexaamide + D-1-Aminopropan-2-ol O-phosphate + ATP <=> Adenosyl cobinamide phosphate + ADP + Orthophosphate (R06529, EC 6.3.1.10). Catalysed by adenosylcobinamide-phosphate synthase: BFU36_05920.
5. Adenosyl cobinamide phosphate <=> Adenosine-GDP-cobinamide. Adenosyl cobinamide phosphate + GTP <=> Adenosine-GDP-cobinamide + Diphosphate (R05222, EC 2.7.7.62). Catalysed by adenosylcobinamide-phosphate guanylyltransferase: BFU36_05650.
6. New starting compound: Dimethylbenzimidazole <=> N1-(5-Phospho-alpha-D-ribosyl)-5,6-dimethylbenzimidazole. Reaction R04148. No gene is listed for this step.
7. N1-(5-Phospho-alpha-D-ribosyl)-5,6-dimethylbenzimidazole <=> alpha-Ribazole. Reaction R04594. No gene is listed for this step.
8. Adenosine-GDP-cobinamide + alpha-Ribazole <=> Cobamide coenzyme. Cobamide coenzyme + GMP <=> Adenosine-GDP-cobinamide + alpha-Ribazole (R05223, EC 2.7.8.26). Catalysed by adenosylcobinamide-GDP ribazoletransferase: BFU36_05925.

Reaction sequence 37 (genes listed for only part of it)
1. Uroporphyrinogen III <=> Precorrin 2. Reaction R03194 (BFU36_07990, BFU36_10845), as in step 1 of reaction sequence 28.
2. Precorrin 2 <=> Precorrin 3A. S-Adenosyl-L-methionine + Precorrin 2 <=> S-Adenosyl-L-homocysteine + Precorrin 3A + H+ (R03948, EC 2.1.1.130). Catalysed by precorrin-2/cobalt-factor-2 C20-methyltransferase: BFU36_08870.
3. Precorrin 3A <=> Precorrin 3B. Reaction R05217. No gene is listed for this step.
4. Precorrin 3B <=> Precorrin 4. S-Adenosyl-L-methionine + Precorrin 3B <=> S-Adenosyl-L-homocysteine + Precorrin 4 (R05180, EC 2.1.1.131). Catalysed by precorrin-3B C17-methyltransferase / cobalt-factor III methyltransferase: BFU36_08855.
5. Precorrin 4 <=> Precorrin 5. S-Adenosyl-L-methionine + Precorrin 4 <=> S-Adenosyl-L-homocysteine + Precorrin 5 (R05181, EC 2.1.1.133). Catalysed by precorrin-4/cobalt-precorrin-4 C11-methyltransferase: BFU36_08875.
6. Precorrin 5 <=> Precorrin 6X. Reaction R05219. No gene is listed for this step.
7. Precorrin 6X <=> Precorrin 6Y. Reaction R05150. No gene is listed for this step.
8. Precorrin 6Y <=> Precorrin 8X. Reaction R05149. No gene is listed for this step.
9. Precorrin 8X <=> Hydrogenobyrinate (R05177, EC 5.4.99.61). Catalysed by precorrin-8X/cobalt-precorrin-8 methylmutase: BFU36_08850.
10. Hydrogenobyrinate <=> Hydrogenobyrinate a,c diamide. Hydrogenobyrinate + 2 L-Glutamine + 2 ATP + 2 H2O <=> Hydrogenobyrinate a,c diamide + 2 Orthophosphate + 2 L-Glutamate + 2 ADP (R05224, EC 6.3.5.9). Catalysed by cobyrinic acid a,c-diamide synthase: BFU36_03785.
11. Hydrogenobyrinate a,c diamide <=> Cob(II)yrinate a,c diamide. Reaction R05227. No gene is listed for this step.

Reaction sequence 38 (genes listed for only part of it)
1. GTP <=> Formamidopyrimidine nucleoside triphosphate. GTP + H2O <=> Formamidopyrimidine nucleoside triphosphate (R00428, EC 3.5.4.16). Catalysed by GTP cyclohydrolase IA: BFU36_04010.
2. Formamidopyrimidine nucleoside triphosphate <=> 2,5-Diaminopyrimidine nucleoside triphosphate. Formamidopyrimidine nucleoside triphosphate + H2O <=> 2,5-Diaminopyrimidine nucleoside triphosphate + Formate (R05046, EC 3.5.4.16). Catalysed by GTP cyclohydrolase IA: BFU36_04010.
3. 2,5-Diaminopyrimidine nucleoside triphosphate <=> 2,5-Diamino-6-(5'-triphosphoryl-3',4'-trihydroxy-2'-oxopentyl)-amino-4-oxopyrimidine (R05048, EC 3.5.4.16). Catalysed by GTP cyclohydrolase IA: BFU36_04010.
4. 2,5-Diamino-6-(5'-triphosphoryl-3',4'-trihydroxy-2'-oxopentyl)-amino-4-oxopyrimidine <=> 7,8-Dihydroneopterin 3'-triphosphate. 7,8-Dihydroneopterin 3'-triphosphate + H2O <=> 2,5-Diamino-6-(5'-triphosphoryl-3',4'-trihydroxy-2'-oxopentyl)-amino-4-oxopyrimidine (R04639, EC 3.5.4.16). Catalysed by GTP cyclohydrolase IA: BFU36_04010.
5. 7,8-Dihydroneopterin 3'-triphosphate <=> 6-Carboxy-5,6,7,8-tetrahydropterin. Reaction R09959. No gene is listed for this step.
6. 6-Carboxy-5,6,7,8-tetrahydropterin <=> 7-Carboxy-7-carbaguanine. 6-Carboxy-5,6,7,8-tetrahydropterin <=> 7-Carboxy-7-carbaguanine + Ammonia (R10002, EC 4.3.99.3). Catalysed by 7-carboxy-7-deazaguanine synthase: BFU36_02905.
7. 7-Carboxy-7-carbaguanine <=> 7-Cyano-7-carbaguanine. 2 ATP + Ammonia + 7-Carboxy-7-carbaguanine <=> 2 AMP + 2 Diphosphate + 7-Cyano-7-carbaguanine (R09978, EC 6.3.4.20). Catalysed by 7-cyano-7-deazaguanine synthase: BFU36_05770.
8. 7-Cyano-7-carbaguanine <=> 7-Aminomethyl-7-carbaguanine. Reaction R07605. No gene is listed for this step.

Reaction sequence 39 (genes listed for only part of it)
1. Oxaloacetate + Propanoyl-CoA <=> 2-Methylcitrate. Reaction R00931. No gene is listed for this step.
2. 2-Methylcitrate <=> 2-Methyl-trans-aconitate. Reaction R11263. No gene is listed for this step.
3. 2-Methyl-trans-aconitate <=> (Z)-But-2-ene-1,2,3-tricarboxylate. Reaction R11264. No gene is listed for this step.
  Alternative to steps 2-3: 2-Methylcitrate <=> (Z)-But-2-ene-1,2,3-tricarboxylate. 2-Methylcitrate <=> (Z)-But-2-ene-1,2,3-tricarboxylate + H2O (R04424, EC 4.2.1.79). Catalysed by 2-methylcitrate dehydratase: BFU36_09435.
4. (Z)-But-2-ene-1,2,3-tricarboxylate <=> (2S,3R)-3-Hydroxybutane-1,2,3-tricarboxylate. (2S,3R)-3-Hydroxybutane-1,2,3-tricarboxylate <=> (Z)-But-2-ene-1,2,3-tricarboxylate + H2O (R04425, EC 4.2.1.99). Catalysed by aconitate hydratase A / 2-methylisocitrate dehydratase: BFU36_01060.
5. (2S,3R)-3-Hydroxybutane-1,2,3-tricarboxylate <=> Succinate. (2S,3R)-3-Hydroxybutane-1,2,3-tricarboxylate <=> Pyruvate + Succinate (R00409, EC 4.1.3.30). Catalysed by isocitrate/methylisocitrate lyase: BFU36_12750; methylisocitrate lyase: BFU36_09430.
6. Succinate <=> Fumarate. Reaction R02164 (BFU36_10445, BFU36_10440, BFU36_10435, BFU36_10430), as in step 8 of reaction sequence 2.
7. Fumarate <=> (S)-Malate. Reaction R01082 (BFU36_01195), as in step 9 of reaction sequence 2.
8. (S)-Malate <=> Oxaloacetate. Reaction R00342 (BFU36_09440), as in step 10 of reaction sequence 2.

Reaction sequence 40 (genes listed for only part of it)
1. Glycine <=> L-Serine. 5,10-Methylenetetrahydrofolate + Glycine + H2O <=> Tetrahydrofolate + L-Serine (R00945, EC 2.1.2.1). Catalysed by glycine hydroxymethyltransferase: BFU36_04420.
2. L-Serine <=> Hydroxypyruvate. Reaction R00588. No gene is listed for this step.
3. Hydroxypyruvate <=> D-Glycerate. Reaction R01388. No gene is listed for this step.
4. D-Glycerate <=> 2-Phospho-D-glycerate. D-Glycerate + ATP <=> 2-Phospho-D-glycerate + ADP (R08572, EC 2.7.1.165). Catalysed by glycerate 2-kinase: BFU36_02730.
5. 2-Phospho-D-glycerate <=> Phosphoenolpyruvate. Reaction R00658 (BFU36_02015), as in step 2 of reaction sequence 3.
6. Phosphoenolpyruvate <=> Oxaloacetate. Reaction R00345 (BFU36_10175), as in step 3 of reaction sequence 27.
7. Oxaloacetate <=> (S)-Malate. Reaction R00342 (BFU36_09440), as in step 10 of reaction sequence 2.
8. (S)-Malate <=> L-Malyl-CoA. Reaction R01256. No gene is listed for this step.
9. L-Malyl-CoA <=> Glyoxylate. Reaction R00473. No gene is listed for this step.
10. Glyoxylate <=> Glycine. Reaction R00588. No gene is listed for this step.

Reaction sequence 41
1. L-Aspartate <=> Iminoaspartate. L-Aspartate + Oxygen <=> Iminoaspartate + Hydrogen peroxide (R00481, EC 1.4.3.16). Catalysed by L-aspartate oxidase: BFU36_01440.
2. Iminoaspartate <=> Quinolinate. Quinolinate + 2 H2O + Orthophosphate <=> Iminoaspartate + Glycerone phosphate (R04292, EC 2.5.1.72). Catalysed by quinolinate synthase: BFU36_01435.
3. Quinolinate <=> Nicotinate D-ribonucleotide. Nicotinate D-ribonucleotide + Diphosphate + CO2 <=> Quinolinate + 5-Phospho-alpha-D-ribose 1-diphosphate (R03348, EC 2.4.2.19). Catalysed by nicotinate-nucleotide pyrophosphorylase (carboxylating): BFU36_01445.
4. Nicotinate D-ribonucleotide <=> Deamino-NAD+. ATP + Nicotinate D-ribonucleotide <=> Diphosphate + Deamino-NAD+ (R03005, EC 2.7.7.1). Catalysed by nicotinamide-nucleotide adenylyltransferase: BFU36_04695.
5. Deamino-NAD+ <=> NAD+. ATP + Deamino-NAD+ + Ammonia <=> AMP + Diphosphate + NAD+ (R00189, EC 6.3.1.5). Catalysed by NAD+ synthase: BFU36_10350.

Reaction sequence 42 (genes listed for only part of it)
1. UDP <=> dUDP. Reaction R02018 (BFU36_01770, BFU36_06655, BFU36_12690), as in step 7 of reaction sequence 4.
2. dUDP <=> dUTP. Reaction R02331 (BFU36_04575), as in step 8 of reaction sequence 4.
3. dUTP <=> dUMP. Reaction R02100. No gene is listed for this step.
4. dUMP <=> dTMP. 5,10-Methylenetetrahydrofolate + dUMP + NADPH + H+ <=> Tetrahydrofolate + dTMP + NADP+ (R06613, EC 2.1.1.148). Catalysed by thymidylate synthase (FAD): BFU36_04220.
5. dTMP <=> dTDP. ATP + dTMP <=> ADP + dTDP (R02094, EC 2.7.4.9). Catalysed by dTMP kinase: BFU36_02245, BFU36_11820, BFU36_11825.
6. dTDP <=> dTTP. ATP + dTDP <=> ADP + dTTP (R02093, EC 2.7.4.6). Catalysed by nucleoside-diphosphate kinase: BFU36_04575.

Reaction sequence 43 (genes listed for only part of it)
1. GTP <=> 2,5-Diamino-6-(5-phospho-D-ribosylamino)pyrimidin-4(3H)-one. Reaction R00425. No gene is listed for this step.
2. 2,5-Diamino-6-(5-phospho-D-ribosylamino)pyrimidin-4(3H)-one => 2,5-Diamino-6-(5-phospho-D-ribitylamino)pyrimidin-4(3H)-one. 2,5-Diamino-6-(5-phospho-D-ribosylamino)pyrimidin-4(3H)-one + NADH + H+ <=> 2,5-Diamino-6-(5-phospho-D-ribitylamino)pyrimidin-4(3H)-one + NAD+ (R09375, EC 1.1.1.302). Catalysed by 2,5-diamino-6-(ribosylamino)-4(3H)-pyrimidinone 5'-phosphate reductase: BFU36_11630. Alternatively: 2,5-Diamino-6-(5-phospho-D-ribosylamino)pyrimidin-4(3H)-one + NADPH + H+ <=> 2,5-Diamino-6-(5-phospho-D-ribitylamino)pyrimidin-4(3H)-one + NADP+ (R09376, EC 1.1.1.302). Catalysed by 2,5-diamino-6-(ribosylamino)-4(3H)-pyrimidinone 5'-phosphate reductase: BFU36_11630.
3. 2,5-Diamino-6-(5-phospho-D-ribitylamino)pyrimidin-4(3H)-one <=> 5-Amino-6-(5'-phospho-D-ribitylamino)uracil. Reaction R09377. No gene is listed for this step.
4. 5-Amino-6-(5'-phospho-D-ribitylamino)uracil <=> 5-Amino-6-(1-D-ribitylamino)uracil. Reaction R07280. No gene is listed for this step.
5. New starting compound: D-Ribulose 5-phosphate <=> L-3,4-Dihydroxybutan-2-one 4-phosphate. D-Ribulose 5-phosphate <=> L-3,4-Dihydroxybutan-2-one 4-phosphate + Formate (R07281, EC 4.1.99.12). Catalysed by 3,4-dihydroxy 2-butanone 4-phosphate synthase: BFU36_03795.
6. 5-Amino-6-(1-D-ribitylamino)uracil + L-3,4-Dihydroxybutan-2-one 4-phosphate <=> 6,7-Dimethyl-8-(D-ribityl)lumazine. 5-Amino-6-(1-D-ribitylamino)uracil + L-3,4-Dihydroxybutan-2-one 4-phosphate <=> 6,7-Dimethyl-8-(D-ribityl)lumazine + 2 H2O + Orthophosphate (R04457, EC 2.5.1.78). Catalysed by 6,7-dimethyl-8-ribityllumazine synthase: BFU36_03805.
7. 6,7-Dimethyl-8-(D-ribityl)lumazine <=> Riboflavin. 2 6,7-Dimethyl-8-(D-ribityl)lumazine <=> Riboflavin + 5-Amino-6-(1-D-ribitylamino)uracil (R00066, EC 2.5.1.9). Catalysed by riboflavin synthase: BFU36_03800.
8. Riboflavin <=> FMN. Reaction R00549. No gene is listed for this step.
9. FMN <=> FAD. ATP + FMN <=> Diphosphate + FAD (R00161, EC 2.7.7.2). Catalysed by FAD synthetase: BFU36_01665.

Reaction sequence 44 (genes listed for only part of it)
1. 3-Methyl-2-oxobutanoic acid <=> 2-Dehydropantoate. 5,10-Methylenetetrahydrofolate + 3-Methyl-2-oxobutanoic acid + H2O <=> Tetrahydrofolate + 2-Dehydropantoate (R01226, EC 2.1.2.11). Catalysed by 3-methyl-2-oxobutanoate hydroxymethyltransferase: BFU36_10675.
2. 2-Dehydropantoate <=> (R)-Pantoate. Reaction R02472. No gene is listed for this step.
3. (R)-Pantoate <=> (R)-4-Phosphopantoate. ATP + (R)-Pantoate <=> ADP + (R)-4-Phosphopantoate (R09378, EC 2.7.1.169). Catalysed by pantoate kinase: BFU36_10665.
4. (R)-4-Phosphopantoate <=> D-4'-Phosphopantothenate. Reaction R09379. No gene is listed for this step.
5. D-4'-Phosphopantothenate <=> (R)-4'-Phosphopantothenoyl-L-cysteine. CTP + D-4'-Phosphopantothenate + L-Cysteine <=> CMP + Diphosphate + (R)-4'-Phosphopantothenoyl-L-cysteine (R04231, EC 6.3.2.5). Catalysed by phosphopantothenoylcysteine decarboxylase / phosphopantothenate---cysteine ligase: BFU36_04480.
6. (R)-4'-Phosphopantothenoyl-L-cysteine <=> Pantetheine 4'-phosphate. (R)-4'-Phosphopantothenoyl-L-cysteine <=> Pantetheine 4'-phosphate + CO2 (R03269, EC 4.1.1.36). Catalysed by phosphopantothenoylcysteine decarboxylase / phosphopantothenate---cysteine ligase: BFU36_04480.
7. Pantetheine 4'-phosphate <=> Dephospho-CoA. Reaction R03035. No gene is listed for this step.
8. Dephospho-CoA <=> CoA. GTP + Dephospho-CoA <=> GDP + CoA (R12608, EC 2.7.1.237). Catalysed by GTP-dependent dephospho-CoA kinase: BFU36_03730.

Reaction sequence 45 (genes listed for only part of it)
1. D-Glucose 1-phosphate <=> ADP-glucose. Reaction R00948. No gene is listed for this step.
2. ADP-glucose <=> Amylose. ADP-glucose + Amylose <=> ADP + Amylose (R02421, EC 2.4.1.21). Catalysed by starch synthase: BFU36_01485.
3. Amylose <=> Starch. Reaction R02110. No gene is listed for this step.
4. Starch <=> Maltodextrin. Starch + n H2O <=> (n+1) Maltodextrin (R11261, EC 3.2.1.68). Catalysed by isoamylase: BFU36_08340.
5. Maltodextrin <=> 1-alpha-D-[(1->4)-alpha-D-Glucosyl](n-1)-alpha-D-glucopyranoside (R01824, EC 5.4.99.15). Catalysed by (1->4)-alpha-D-glucan 1-alpha-D-glucosylmutase: BFU36_08335.
6. 1-alpha-D-[(1->4)-alpha-D-Glucosyl](n-1)-alpha-D-glucopyranoside <=> alpha,alpha-Trehalose. 1-alpha-D-[(1->4)-alpha-D-Glucosyl](n-1)-alpha-D-glucopyranoside + H2O <=> alpha,alpha-Trehalose + Maltodextrin (R11256, EC 3.2.1.141). Catalysed by maltooligosyltrehalose trehalohydrolase: BFU36_11610.

Reaction sequence 46 (genes listed for only part of it)
1. Ammonia <=> L-Glutamine. ATP + L-Glutamate + Ammonia <=> ADP + Orthophosphate + L-Glutamine (R00253, EC 6.3.1.2). Catalysed by glutamine synthetase: BFU36_04000, BFU36_09525.
2. L-Glutamine <=> Carbamoyl phosphate. Reaction R00575 (BFU36_02825, BFU36_02830), as in step 1 of reaction sequence 35.
3. Carbamoyl phosphate <=> L-Citrulline. Carbamoyl phosphate + L-Ornithine <=> Orthophosphate + L-Citrulline (R01398, EC 2.1.3.3). Catalysed by ornithine carbamoyltransferase: BFU36_01840.
4. L-Citrulline <=> N-(L-Arginino)succinate. ATP + L-Citrulline + L-Aspartate <=> AMP + Diphosphate + N-(L-Arginino)succinate (R01954, EC 6.3.4.5). Catalysed by argininosuccinate synthase: BFU36_02840.
5. N-(L-Arginino)succinate <=> L-Arginine. Reaction R01086. No gene is listed for this step.
6. L-Arginine <=> CO2 + Ammonia. Reaction R13308. No gene is listed for this step.

Reaction sequence 47
1. Chorismate <=> Prephenate (R01715, EC 5.4.99.5). Catalysed by chorismate mutase / prephenate dehydrogenase: BFU36_04310.
2. Prephenate <=> Phenylpyruvate. Prephenate <=> Phenylpyruvate + H2O + CO2 (R01373, EC 4.2.1.51). Catalysed by prephenate dehydratase: BFU36_04655.
3. Phenylpyruvate <=> L-Phenylalanine. L-Phenylalanine + 2-Oxoglutarate <=> Phenylpyruvate + L-Glutamate (R00694, EC 2.6.1.1, 2.6.1.9). Catalysed by aspartate aminotransferase: BFU36_01935; histidinol-phosphate aminotransferase: BFU36_03060, BFU36_03565.

Reaction sequence 48
1. Chorismate <=> Prephenate. Reaction R01715 (BFU36_04310), as in step 1 of reaction sequence 47.
2. Prephenate <=> 3-(4-Hydroxyphenyl)pyruvate. Prephenate + NAD+ <=> 3-(4-Hydroxyphenyl)pyruvate + CO2 + NADH + H+ (R01728, EC 1.3.1.12). Catalysed by chorismate mutase / prephenate dehydrogenase: BFU36_04310.
3. 3-(4-Hydroxyphenyl)pyruvate <=> L-Tyrosine. L-Tyrosine + 2-Oxoglutarate <=> 3-(4-Hydroxyphenyl)pyruvate + L-Glutamate (R00734, EC 2.6.1.1, 2.6.1.9). Catalysed by aspartate aminotransferase: BFU36_01935; histidinol-phosphate aminotransferase: BFU36_03060, BFU36_03565.

Reaction sequence 49 (genes listed for only part of it)
1. L-Methionine <=> S-Adenosyl-L-methionine. Orthophosphate + Diphosphate + S-Adenosyl-L-methionine <=> ATP + L-Methionine + H2O (R00177, EC 2.5.1.6). Catalysed by S-adenosylmethionine synthetase: BFU36_04920.
2. S-Adenosyl-L-methionine <=> S-Adenosyl-L-homocysteine. S-Adenosyl-L-methionine + DNA cytosine <=> S-Adenosyl-L-homocysteine + 5-Methylcytosine in DNA (R04858, EC 2.1.1.37). Catalysed by DNA (cytosine-5)-methyltransferase 1: BFU36_04765.
3. S-Adenosyl-L-homocysteine <=> L-Homocysteine. S-Adenosyl-L-homocysteine + H2O <=> Adenosine + L-Homocysteine (R00192, EC 3.13.2.1). Catalysed by adenosylhomocysteinase: BFU36_02285.
4. L-Serine + L-Homocysteine <=> L-Cystathionine. Reaction R01290. No gene is listed for this step.

Reaction sequence 50 (genes listed for only part of it)
1. IMP <=> Xanthosine 5'-phosphate. Reaction R01130. No gene is listed for this step.
2. Xanthosine 5'-phosphate <=> GMP. ATP + Xanthosine 5'-phosphate + Ammonia <=> AMP + Diphosphate + GMP (R01230, EC 6.3.5.2). Catalysed by GMP synthase (glutamine-hydrolysing): BFU36_05935, BFU36_10930. Alternatively: ATP + Xanthosine 5'-phosphate + L-Glutamine + H2O <=> AMP + Diphosphate + GMP + L-Glutamate (R01231, EC 6.3.5.2). Catalysed by GMP synthase (glutamine-hydrolysing): BFU36_05935, BFU36_10930.
3. GMP <=> GDP. Reaction R00332. No gene is listed for this step.
4. GDP <=> GTP. ATP + GDP <=> ADP + GTP (R00330, EC 2.7.4.6). Catalysed by nucleoside-diphosphate kinase: BFU36_04575.

Reaction sequence 51 (genes listed for only part of it)
1. L-Arginine <=> Agmatine. Reaction R00566. No gene is listed for this step.
2. Agmatine <=> Putrescine. Agmatine + H2O <=> Putrescine + Urea (R01157, EC 3.5.3.11). Catalysed by agmatinase: BFU36_03600.
3. New starting compound: S-Adenosyl-L-methionine <=> S-Adenosylmethioninamine. S-Adenosyl-L-methionine + H+ <=> S-Adenosylmethioninamine + CO2 (R00178, EC 4.1.1.50). Catalysed by S-adenosylmethionine decarboxylase: BFU36_03090, BFU36_04395.
4. S-Adenosylmethioninamine + Putrescine <=> Spermidine. S-Adenosylmethioninamine + Putrescine <=> 5'-Methylthioadenosine + Spermidine (R01920, EC 2.5.1.16). Catalysed by spermidine synthase: BFU36_02120.

Reaction sequence 52 (genes listed for only part of it)
1. D-Fructose 6-phosphate + D-Glyceraldehyde 3-phosphate <=> D-Erythrose 4-phosphate + D-Xylulose 5-phosphate (R01067, EC 2.2.1.1). Catalysed by transketolase: BFU36_04315, BFU36_04320.
2. D-Erythrose 4-phosphate + D-Fructose 6-phosphate <=> Sedoheptulose 7-phosphate + D-Glyceraldehyde 3-phosphate. Reaction R08575. No gene is listed for this step.
3. Sedoheptulose 7-phosphate + D-Glyceraldehyde 3-phosphate <=> D-Ribose 5-phosphate + D-Xylulose 5-phosphate (R01641, EC 2.2.1.1). Catalysed by transketolase: BFU36_04315, BFU36_04320.
4. D-Xylulose 5-phosphate <=> D-Ribulose 5-phosphate. Reaction R01529. No gene is listed for this step.
5. D-Ribulose 5-phosphate <=> D-Ribose 5-phosphate. Reaction R01056 (BFU36_01515), as in step 3 of reaction sequence 24.

Reaction sequence 53 (genes listed for only part of it)
1. Pyruvate <=> (R)-2-Methylmalate. Reaction R07399. No gene is listed for this step.
2. (R)-2-Methylmalate <=> 2-Methylmaleate. (R)-2-Methylmalate <=> 2-Methylmaleate + H2O (R03896, EC 4.2.1.35). Catalysed by 3-isopropylmalate/(R)-2-methylmalate dehydratase large subunit: BFU36_11060, BFU36_12510; 3-isopropylmalate/(R)-2-methylmalate dehydratase small subunit: BFU36_11065, leuD.
3. 2-Methylmaleate <=> D-erythro-3-Methylmalate. 2-Methylmaleate + H2O <=> D-erythro-3-Methylmalate (R03898, EC 4.2.1.35). Catalysed by 3-isopropylmalate/(R)-2-methylmalate dehydratase large subunit: BFU36_11060, BFU36_12510; 3-isopropylmalate/(R)-2-methylmalate dehydratase small subunit: BFU36_11065, leuD.
4. D-erythro-3-Methylmalate <=> 2-Oxobutanoate. 2-Oxobutanoate + CO2 + NADH + H+ <=> D-erythro-3-Methylmalate + NAD+ (R00994, EC 1.1.1.85). Catalysed by 3-isopropylmalate dehydrogenase: BFU36_02450.

Reaction sequence 54 (genes listed for only part of it)
1. 5-(2-Hydroxyethyl)-4-methylthiazole <=> 4-Methyl-5-(2-phosphooxyethyl)thiazole. Reaction R04448. No gene is listed for this step.
2. New starting compound: 4-Amino-5-hydroxymethyl-2-methylpyrimidine <=> 4-Amino-2-methyl-5-(phosphooxymethyl)pyrimidine. ATP + 4-Amino-5-hydroxymethyl-2-methylpyrimidine <=> ADP + 4-Amino-2-methyl-5-(phosphooxymethyl)pyrimidine (R03471, EC 2.7.1.49). Catalysed by hydroxymethylpyrimidine kinase / phosphomethylpyrimidine kinase / thiamine-phosphate diphosphorylase: BFU36_10645.
3. 4-Amino-2-methyl-5-(phosphooxymethyl)pyrimidine <=> 4-Amino-5-hydroxymethyl-2-methylpyrimidine diphosphate. Reaction R04509 (BFU36_10645), as in step 4 of reaction sequence 16.
4. 4-Amino-5-hydroxymethyl-2-methylpyrimidine diphosphate + 4-Methyl-5-(2-phosphooxyethyl)thiazole <=> Thiamin monophosphate. 4-Amino-5-hydroxymethyl-2-methylpyrimidine diphosphate + 4-Methyl-5-(2-phosphooxyethyl)thiazole <=> Diphosphate + Thiamin monophosphate (R03223, EC 2.5.1.3). Catalysed by hydroxymethylpyrimidine kinase / phosphomethylpyrimidine kinase / thiamine-phosphate diphosphorylase: BFU36_10645; thiamine-phosphate diphosphorylase: BFU36_05660.

Reaction sequence 55 (genes listed for only part of it)
1. D-Galactose <=> alpha-D-Galactose (R10619, EC 5.1.3.3). Catalysed by aldose 1-epimerase: BFU36_07870.
2. alpha-D-Galactose <=> alpha-D-Galactose 1-phosphate. Reaction R01092. No gene is listed for this step.
3. alpha-D-Galactose 1-phosphate + UDP-glucose <=> UDP-alpha-D-galactose + D-Glucose 1-phosphate. Reaction R00955. No gene is listed for this step.
4. UDP-alpha-D-galactose <=> UDP-glucose. UDP-glucose <=> UDP-alpha-D-galactose (R00291, EC 5.1.3.2). Catalysed by UDP-glucose 4-epimerase: BFU36_05110.

Reaction sequence 56
1. Starch <=> D-Glucose 1-phosphate. Starch + Orthophosphate <=> Amylose + D-Glucose 1-phosphate (R02111, EC 2.4.1.1). Catalysed by glycogen phosphorylase: BFU36_07825.
2. D-Glucose 1-phosphate <=> D-Glucose 6-phosphate (R08639, EC 5.4.2.2). Catalysed by phosphomannomutase / phosphoglucomutase: BFU36_04880.

Reaction sequence 57 (genes listed for only part of it)
1. Octanoyl-[acp] <=> [Lipoyl-carrier protein E2]-N6-octanoyl-L-lysine. Reaction R12427. No gene is listed for this step.
2. [Lipoyl-carrier protein E2]-N6-octanoyl-L-lysine <=> Enzyme N6-(dihydrolipoyl)lysine. [Lipoyl-carrier protein E2]-N6-octanoyl-L-lysine + [Fe-S] cluster scaffold protein carrying a [4Fe-4S]2+ cluster + 2 S-Adenosyl-L-methionine + 2 Reduced [2Fe-2S] ferredoxin + 8 H+ <=> Enzyme N6-(dihydrolipoyl)lysine + [Fe-S] cluster scaffold protein + 2 Hydrogen sulfide + 4 Fe2+ + 2 L-Methionine + 2 5'-Deoxyadenosine + 2 Oxidized [2Fe-2S] ferredoxin (R12423, EC 2.8.1.8). Catalysed by lipoyl synthase: BFU36_06245.
3. From the substrate of step 1: Octanoyl-[acp] <=> [Glycine cleavage system H]-N6-octanoyl-L-lysine. Reaction R12428. No gene is listed for this step.
4. [Glycine cleavage system H]-N6-octanoyl-L-lysine <=> Dihydrolipoylprotein. [Glycine cleavage system H]-N6-octanoyl-L-lysine + [Fe-S] cluster scaffold protein carrying a [4Fe-4S]2+ cluster + 2 S-Adenosyl-L-methionine + 2 Reduced [2Fe-2S] ferredoxin + 8 H+ <=> Dihydrolipoylprotein + [Fe-S] cluster scaffold protein + 2 Hydrogen sulfide + 4 Fe2+ + 2 L-Methionine + 2 5'-Deoxyadenosine + 2 Oxidized [2Fe-2S] ferredoxin (R12424, EC 2.8.1.8). Catalysed by lipoyl synthase: BFU36_06245.

Reaction sequence 58 (genes listed for only part of it)
1. D-Mannose <=> D-Mannose 6-phosphate. Reaction R01326. No gene is listed for this step.
2. D-Mannose 6-phosphate <=> D-Mannose 1-phosphate (R01818, EC 5.4.2.8). Catalysed by phosphomannomutase / phosphoglucomutase: BFU36_04880.
3. D-Mannose 1-phosphate <=> GDP-mannose. GTP + D-Mannose 1-phosphate <=> Diphosphate + GDP-mannose (R00885, EC 2.7.7.13). Catalysed by mannose-1-phosphate guanylyltransferase: BFU36_04240.

Reaction sequence 59 (genes listed for only part of it)
1. Lycopene <=> gamma-Carotene. Reaction R05341. No gene is listed for this step.
2. gamma-Carotene <=> beta-Carotene. Reaction R03824. No gene is listed for this step.
3. beta-Carotene => beta-Cryptoxanthin. beta-Carotene + 2 Reduced ferredoxin + H+ + Oxygen <=> beta-Cryptoxanthin + 2 Oxidized ferredoxin + H2O (R07558, EC 1.14.15.24). Catalysed by beta-carotene 3-hydroxylase: BFU36_07020.
4. beta-Cryptoxanthin => Zeaxanthin. beta-Cryptoxanthin + 2 Reduced ferredoxin + H+ + Oxygen <=> Zeaxanthin + 2 Oxidized ferredoxin + H2O (R07559, EC 1.14.15.24). Catalysed by beta-carotene 3-hydroxylase: BFU36_07020.

Further reactions
  Acetoacetyl-[acp] <=> (3R)-3-Hydroxybutanoyl-[acyl-carrier protein]. (3R)-3-Hydroxybutanoyl-[acyl-carrier protein] + NADP+ <=> Acetoacetyl-[acp] + NADPH + H+ (R04533, EC 1.1.1.100). Catalysed by 3-oxoacyl-[acyl-carrier protein] reductase: BFU36_01550, fabG (BFU36_06650), BFU36_06720, fabG (BFU36_10020), BFU36_10090.
  3-Oxohexanoyl-[acp] <=> (3R)-3-Hydroxyhexanoyl-[acyl-carrier protein]. (3R)-3-Hydroxyhexanoyl-[acyl-carrier protein] + NADP+ <=> 3-Oxohexanoyl-[acp] + NADPH + H+ (R04953, EC 1.1.1.100). Catalysed by 3-oxoacyl-[acyl-carrier protein] reductase: BFU36_01550, fabG, BFU36_06720, BFU36_10090.
  3-Oxooctanoyl-[acp] <=> (3R)-3-Hydroxyoctanoyl-[acyl-carrier protein]. (3R)-3-Hydroxyoctanoyl-[acyl-carrier protein] + NADP+ <=> 3-Oxooctanoyl-[acp] + NADPH + H+ (R04536, EC 1.1.1.100). Catalysed by 3-oxoacyl-[acyl-carrier protein] reductase: BFU36_01550, fabG, BFU36_06720, BFU36_10090.
  3-Oxodecanoyl-[acp] <=> (3R)-3-Hydroxydecanoyl-[acyl-carrier protein]. (3R)-3-Hydroxydecanoyl-[acyl-carrier protein] + NADP+ <=> 3-Oxodecanoyl-[acp] + NADPH (R04534, EC 1.1.1.100). Catalysed by 3-oxoacyl-[acyl-carrier protein] reductase: BFU36_01550, fabG, BFU36_06720, BFU36_10090.
  3-Oxododecanoyl-[acp] <=> (3R)-3-Hydroxydodecanoyl-[acyl-carrier protein]. (3R)-3-Hydroxydodecanoyl-[acyl-carrier protein] + NADP+ <=> 3-Oxododecanoyl-[acp] + NADPH + H+ (R04964, EC 1.1.1.100). Catalysed by 3-oxoacyl-[acyl-carrier protein] reductase: BFU36_01550, fabG, BFU36_06720, BFU36_10090.
  3-Oxotetradecanoyl-[acp] <=> (3R)-3-Hydroxytetradecanoyl-[acyl-carrier protein]. (3R)-3-Hydroxytetradecanoyl-[acyl-carrier protein] + NADP+ <=> 3-Oxotetradecanoyl-[acp] + NADPH + H+ (R04566, EC 1.1.1.100). Catalysed by 3-oxoacyl-[acyl-carrier protein] reductase: BFU36_01550, fabG, BFU36_06720, BFU36_10090.
  3-Oxohexadecanoyl-[acp] <=> (3R)-3-Hydroxypalmitoyl-[acyl-carrier protein]. (3R)-3-Hydroxypalmitoyl-[acyl-carrier protein] + NADP+ <=> 3-Oxohexadecanoyl-[acp] + NADPH + H+ (R04543, EC 1.1.1.100). Catalysed by 3-oxoacyl-[acyl-carrier protein] reductase: BFU36_01550, fabG, BFU36_06720, BFU36_10090.

The pathway described above: Metabolic pathways - Saccharolobus sp. A20
KEGG pathway sula01100
